One subsystem of AGORA2 Eubacterium rectale ERR1022482, a genome-scale metabolic model of Eubacterium rectale ERR1022482, version 2.01: 15 reactions and 12 genes.

- L-aspartate + H2O + O2 → Hydrogen peroxide + Ammonium + Oxaloacetate in the cytosol. L-aspartate oxidase (EC 1.4.3.16), encoded by ERR1022482.contigs.RAST.CDS.1173.
- L-aspartate + Fumarate → H+ + Iminoaspartate + Succinate in the cytosol. L-aspartate oxidase (EC 1.4.3.16), no gene assigned.
- Dihydroxyacetone phosphate + Iminoaspartate → 2 H2O + phosphate + quinolinate(2-) in the cytosol. quinolinate synthase (EC 4.1.99.-), encoded by ERR1022482.contigs.RAST.CDS.1174.
- 2 H+ + 5-Phospho-alpha-D-ribose 1-diphosphate + quinolinate(2-) → CO2 + Nicotinate D-ribonucleotide + Diphosphate in the cytosol. Nicotinate-Nucleotide Diphosphorylase (Carboxylating) (EC 2.4.2.19), encoded by ERR1022482.contigs.RAST.CDS.1172.
- ATP + H+ + Nicotinate D-ribonucleotide → Deamino-NAD+ + Diphosphate in the cytosol. Nicotinate-Nucleotide Adenylyltransferase (EC 2.7.7.1, 2.7.7.18), encoded by ERR1022482.contigs.RAST.CDS.2787.
- ATP + Deamino-NAD+ + Ammonium → AMP + H+ + NAD+ + Diphosphate in the cytosol. NAD synthase (nh3) (EC 6.3.1.5, 6.3.5.1), encoded by ERR1022482.contigs.RAST.CDS.2476 or ERR1022482.contigs.RAST.CDS.1536.
- ATP + Deamino-NAD+ + L-glutamine + H2O → AMP + L-glutamate + H+ + NAD+ + Diphosphate in the cytosol. NAD Synthase (Glutamine-Hydrolysing) (EC 6.3.5.1), encoded by ERR1022482.contigs.RAST.CDS.1536 or ERR1022482.contigs.RAST.CDS.2476.
- 5,6-Dimethylbenzimidazole + Nicotinate D-ribonucleotide → N1-(5-Phospho-alpha-D-ribosyl)-5,6-dimethylbenzimidazole + H+ + Nicotinate in the cytosol. Nicotinate-nucleotide dimethylbenzimidazole phosphoribosyltransferase (EC 2.4.2.21), encoded by ERR1022482.contigs.RAST.CDS.2200.
- H+ + Nicotinate + 5-Phospho-alpha-D-ribose 1-diphosphate → Nicotinate D-ribonucleotide + Diphosphate in the cytosol. NAPRTase (EC 2.4.2.11), encoded by ERR1022482.contigs.RAST.CDS.1535 or ERR1022482.contigs.RAST.CDS.1583.
- H+ + Nicotinate + alpha-D-Ribose 1-phosphate ⇌ Nicotinate D-ribonucleoside + phosphate in the cytosol. nucleotide phosphatase (EC 2.4.2.1), encoded by ERR1022482.contigs.RAST.CDS.342.
- L-aspartate + O2 → Hydrogen peroxide + H+ + Iminoaspartate in the cytosol. L-aspartate oxidase (EC 1.4.3.16), encoded by ERR1022482.contigs.RAST.CDS.1173.
- ATP + NAD+ → ADP + H+ + NADP+ in the cytosol. NAD Kinase (EC 2.7.1.23), encoded by ERR1022482.contigs.RAST.CDS.2647.
- dTTP + NAD+ → dTDP + H+ + NADP+ in the cytosol. NAD kinase (dTTP) (EC 2.7.1.23), encoded by ERR1022482.contigs.RAST.CDS.2647.
- phosphate + N-Ribosylnicotinamide ⇌ H+ + Nicotinamide + alpha-D-Ribose 1-phosphate in the cytosol. Purine-Nucleoside Phosphorylase (EC 2.4.2.-, 2.4.2.1), encoded by ERR1022482.contigs.RAST.CDS.342.
- H2O + Nicotinamide → Nicotinate + Ammonium in the cytosol. nicotinamidase (EC 3.5.1.19), encoded by ERR1022482.contigs.RAST.CDS.1534.

Genes: ERR1022482.contigs.RAST.CDS.1173, ERR1022482.contigs.RAST.CDS.2647, ERR1022482.contigs.RAST.CDS.2476, ERR1022482.contigs.RAST.CDS.1536, ERR1022482.contigs.RAST.CDS.1535, ERR1022482.contigs.RAST.CDS.1583, ERR1022482.contigs.RAST.CDS.1534, ERR1022482.contigs.RAST.CDS.2787, ERR1022482.contigs.RAST.CDS.2200, ERR1022482.contigs.RAST.CDS.1172, ERR1022482.contigs.RAST.CDS.342, ERR1022482.contigs.RAST.CDS.1174

Subsystem: NAD metabolism